Valine, leucine and isoleucine degradation in an organism or community that the file does not name
Subsystem of AAA027L06 (celawson87/reverseEcology), a genome-scale metabolic model of an organism or community that the file does not name. It holds 10 reactions and 7 genes.
The model file names no subsystems; reactions are grouped by the subsystem or pathway that their identifiers have in BiGG, VMH, KEGG or MetaCyc, so a group may be only a fragment of its pathway.

reaction | equation | compartment | EC | gene rule | PMID
rxn02949_c: (S)-3-Hydroxyisobutyryl-CoA hydro-lyase | H2O + Methacrylyl-CoA ⇌ (S)-3-Hydroxyisobutyryl-CoA | cytosol | 4.2.1.17 | AAA027L06_CDS_771 or AAA027L06_CDS_1004 or AAA027L06_CDS_827 or AAA027L06_CDS_774 | -
rxn02933_c: (2S,3S)-3-hydroxy-2-methylbutanoyl-CoA:NAD+ oxidoreductase | NAD + 2-methyl-3-hydroxy-butyryl-CoA ⇌ NADH + H+ + 2-Methylacetoacetyl-CoA | cytosol | 1.1.1.178, 1.1.1.35 | unknown gene and AAA027L06_CDS_827 | -
rxn00676_c: Propanoyl-CoA:acetyl-CoA C-acyltransferase | Acetyl-CoA + Propionyl-CoA ⇌ CoA + 2-Methylacetoacetyl-CoA | cytosol | 2.3.1.16, 2.3.1.9 | AAA027L06_CDS_826 | -
rxn00806_c: L-Leucine:2-oxoglutarate aminotransferase | 2-Oxoglutarate + L-Leucine ⇌ L-Glutamate + 4MOP | cytosol | 2.6.1.42, 2.6.1.6, 2.6.1.67 | AAA027L06_CDS_375 | -
rxn01575_c: L-Isoleucine:2-oxoglutarate aminotransferase | 2-Oxoglutarate + L-Isoleucine ⇌ L-Glutamate + 3MOP | cytosol | 2.6.1.42 | AAA027L06_CDS_375 | -
rxn00903_c: L-Valine:2-oxoglutarate aminotransferase | 2-Oxoglutarate + L-Valine ⇌ L-Glutamate + 3-Methyl-2-oxobutanoate | cytosol | 2.6.1.42, 2.6.1.6 | AAA027L06_CDS_375 | -
rxn06586_c: 3-methylbutanoyl-CoA:enzyme N6-(dihydrolipoyl)lysine | Dihydrolipoamide + Isovaleryl-CoA ⇌ CoA + S-(3-Methylbutanoyl)-dihydrolipoamide-E | cytosol | 2.3.1.168 | AAA027L06_CDS_989 | -
rxn06335_c: (S)-2-methylbutanoyl-CoA:enzyme N6-(dihydrolipoyl)lysine | Dihydrolipoamide + 2-Methylbutyryl-CoA ⇌ CoA + S-(2-Methylbutanoyl)-dihydrolipoamide-E | cytosol | 2.3.1.168 | AAA027L06_CDS_989 | -
rxn02934_c: (2S,3S)-3-Hydroxy-2-methylbutanoyl-CoA hydro-liase | 2-methyl-3-hydroxy-butyryl-CoA ⇌ H2O + Tiglyl-CoA | cytosol | 4.2.1.17 | AAA027L06_CDS_771 or AAA027L06_CDS_1004 or AAA027L06_CDS_827 or AAA027L06_CDS_774 | -
rxn01925_c: 2-methylpropanoyl-CoA:enzyme N6-(dihydrolipoyl)lysine | Dihydrolipoamide + Isobutyryl-CoA ⇌ CoA + S-(2-Methylpropionyl)-dihydrolipoamide | cytosol | 2.3.1.168 | AAA027L06_CDS_989 | -

Genes: AAA027L06_CDS_771, AAA027L06_CDS_1004, AAA027L06_CDS_827, AAA027L06_CDS_774, AAA027L06_CDS_375, AAA027L06_CDS_989, AAA027L06_CDS_826